Path2Models BMID000000141301: Chlorocyclohexane and chlorobenzene degradation
Organism: Deinococcus proteolyticus (strain ATCC 35074 / DSM 20540 / JCM 6276 / NBRC 101906 / NCIMB 13154 / VKM Ac-1939 / CCM 2703)
1 reaction and 1 gene.
The model assigns no subsystems; reactions are grouped by the KEGG pathway of their KEGG reaction, so a group may be only a fragment of its pathway. Arrows are two-way because the pipeline did not curate directions.

1. benzene,NADH:oxygene 1,2-oxidoreductase, EC 1.14.12.3
   H(+) + NADH(2-) + benzene + dioxygen ⇌ cis-1,2-dihydrobenzene-1,2-diol + NAD(+)  (intracellular)
   Genes: Deipr_0604